AGORA 1.03 Enterococcus faecalis TX0104: Exchange/demand reaction
Organism: Enterococcus faecalis TX0104
146 reactions and 124 genes.

reaction | equation | compartment | EC | gene rule | PMID
Demand for ATP, Cytosolic | ATP + H2O => ADP + H+ + phosphate | cytosol | - | - | -
DNA replication | => DNA replication | cytosol | - | (491074.3.peg.1049 and 491074.3.peg.2706) or 491074.3.peg.1067 or 491074.3.peg.1207 or (491074.3.peg.1244 and 491074.3.peg.1245) or (491074.3.peg.156 and 491074.3.peg.157) or 491074.3.peg.168 or 491074.3.peg.1806 or 491074.3.peg.1833 or 491074.3.peg.2090 or 491074.3.peg.2189 or (491074.3.peg.2191 and 491074.3.peg.2192 and 491074.3.peg.2195 and 491074.3.peg.2196) or (491074.3.peg.232 and 491074.3.peg.233 and 491074.3.peg.234) or (491074.3.peg.2329 and 491074.3.peg.2606 and 491074.3.peg.2668) or 491074.3.peg.658 or 491074.3.peg.951 | -
Protein biosynthesis | => Protein biosynthesis | cytosol | - | 491074.3.peg.1009 or 491074.3.peg.1016 or (491074.3.peg.1032 and 491074.3.peg.1034 and 491074.3.peg.1961 and 491074.3.peg.1962 and 491074.3.peg.2736) or (491074.3.peg.1096 and 491074.3.peg.2892 and 491074.3.peg.2897) or (491074.3.peg.1108 and 491074.3.peg.1109 and 491074.3.peg.1110 and 491074.3.peg.1668 and 491074.3.peg.1669 and 491074.3.peg.2052 and 491074.3.peg.2186 and 491074.3.peg.2188 and 491074.3.peg.2190) or 491074.3.peg.1189 or (491074.3.peg.1247 and 491074.3.peg.1248 and 491074.3.peg.1249) or 491074.3.peg.1322 or (491074.3.peg.1376 and 491074.3.peg.2837 and 491074.3.peg.2838 and 491074.3.peg.2839 and 491074.3.peg.2840 and 491074.3.peg.2841 and 491074.3.peg.2842 and 491074.3.peg.2843 and 491074.3.peg.2844 and 491074.3.peg.2845 and 491074.3.peg.2846 and 491074.3.peg.2847 and 491074.3.peg.2848 and 491074.3.peg.2849 and 491074.3.peg.2850 and 491074.3.peg.2851 and 491074.3.peg.2852 and 491074.3.peg.2853 and 491074.3.peg.2855 and 491074.3.peg.2857 and 491074.3.peg.2861 and 491074.3.peg.2863 and 491074.3.peg.2865) or (491074.3.peg.1440 and 491074.3.peg.1441 and 491074.3.peg.1443) or (491074.3.peg.1482 and 491074.3.peg.2094 and 491074.3.peg.2237) or (491074.3.peg.1603 and 491074.3.peg.1977 and 491074.3.peg.2831 and 491074.3.peg.2832) or (491074.3.peg.1721 and 491074.3.peg.1722 and 491074.3.peg.2854 and 491074.3.peg.2856 and 491074.3.peg.2862) or (491074.3.peg.1734 and 491074.3.peg.1735 and 491074.3.peg.2156 and 491074.3.peg.2158 and 491074.3.peg.494 and 491074.3.peg.495) or 491074.3.peg.1808 or 491074.3.peg.1815 or (491074.3.peg.1853 and 491074.3.peg.1858) or (491074.3.peg.2018 and 491074.3.peg.2020 and 491074.3.peg.2304) or 491074.3.peg.2113 or (491074.3.peg.2197 and 491074.3.peg.548) or 491074.3.peg.310 or 491074.3.peg.350 or 491074.3.peg.76 or 491074.3.peg.925 or 491074.3.peg.954 or 491074.3.peg.980 or (491074.3.peg.988 and 491074.3.peg.989 and 491074.3.peg.995) | -
RNA transcription | => RNA transcription | cytosol | - | 491074.3.peg.142 and 491074.3.peg.1604 and 491074.3.peg.1715 and 491074.3.peg.1716 and 491074.3.peg.175 and 491074.3.peg.1832 and 491074.3.peg.2198 and 491074.3.peg.2864 and 491074.3.peg.569 and 491074.3.peg.570 and 491074.3.peg.649 and 491074.3.peg.726 | -
Boundary reactions, cytosol, leaves the system: 2-(Hydroxymethyl)phenol; Hydroquinone.
Boundary reactions, cytosol, both ways: 4,5-dihydroxy-2,3-pentanedione; Produced biomass.
Boundary reactions, extracellular space, both ways: 4-hydroxybenzoate; acetate; acetaldehyde; N-acetyl-D-glucosamine; (R)-Acetoin; Adenine; Adenosylcobalamin; D-alanine; L-alanine; L-alanyl-L-aspartate; L-alanyl-L-glutamine; L-alanyl-L-glutamate; L-alanylglycine; L-alanyl-L-histidine; L-alanyl-L-leucine; L-alanyl-L-threonine; Allantoin; L-arabinose; Arbutin; L-argininium(1+); Arsenobetaine; L-asparagine; L-aspartate(1-); Biotin; calcium(2+); Cob(I)alamin; Cob(II)alamin; Cadmium; cellobiose; L-cysteinylglycine; Choline; Choline sulfate; N,N-diacetylchitobiose; Citrate; Chloride; carbon dioxide; Co2+; L-Carnitine; cytosine; crotonobetaine; Cu2+; L-cysteine; laurate; 2-deoxy-D-ribose; etha; ethanol; Fe2+; Fe3+; Ferrichrome; Formate; D-Fructose; D-Galactose; gamma-butyrobetaine; D-glucose; D-gluconate; L-glutamine; L-glutamate(1-); Glycine; Glycyl-L-asparagine; Glycyl-L-aspartate; glycine betaine; Glycerol; Glycerol 3-phosphate; Gly-Cys; Glycyl-L-glutamine; Glycyl-L-glutamate; Glycylleucine; Glycyl-L-methionine; Glycylphenylalanine; Glycylproline; Glycyl-L-tyrosine; proton; Hydrogen; Water; Hexadecanoate (n-C16:0); Hg2+; L-histidine; Hypoxanthine; L-isoleucine; potassium; Kestose (2 fru, 1 glc inulin-type fructo-oligosaccharide); Kestopentaose (4 fru, 1 glc inulin-type fructo-oligosaccharide); Kestotetraose (3 fru, 1 glc inulin-type fructo-oligosaccharide); (R)-lactate; (S)-lactate; Lactose; L-leucine; L-lysinium(1+); (S)-malate(2-); Maltose; Maltohexaose; maltotriose; D-Mannose; D-Methionine; L-methionine; L-methionyl-L-alanine; L-methionine-R-sulfoxide; L-Methionine Sulfoxide; magnesium; Mn2+; D-Mannitol; Sodium; Nicotinate; Ammonium; NMN; Nitrite; O2; octadecanoate (n-C18:0); Ornithine; Lead; L-phenylalanine; hydrogenphosphate; Diphosphate; L-proline; Putrescine; Pyridoxal; pyruvate; D-ribose; Riboflavin; Salicin; D-glucitol; D-serine; L-serine; sulfate; Spermidine; Succinate; Sucrose; Thiamin; L-threonine; Trehalose; L-tryptophan; tetradecanoate (n-C14:0); L-tyrosine; uracil; Urea; L-valine; Xanthine; Zinc.

Genes: 491074.3.peg.1049, 491074.3.peg.2706, 491074.3.peg.1067, 491074.3.peg.1207, 491074.3.peg.1244, 491074.3.peg.1245, 491074.3.peg.156, 491074.3.peg.157, 491074.3.peg.168, 491074.3.peg.1806, 491074.3.peg.1833, 491074.3.peg.2090, 491074.3.peg.2189, 491074.3.peg.2191, 491074.3.peg.2192, 491074.3.peg.2195, 491074.3.peg.2196, 491074.3.peg.232, 491074.3.peg.233, 491074.3.peg.234, 491074.3.peg.2329, 491074.3.peg.2606, 491074.3.peg.2668, 491074.3.peg.658, 491074.3.peg.951, 491074.3.peg.1009, 491074.3.peg.1016, 491074.3.peg.1032, 491074.3.peg.1034, 491074.3.peg.1961, 491074.3.peg.1962, 491074.3.peg.2736, 491074.3.peg.1096, 491074.3.peg.2892, 491074.3.peg.2897, 491074.3.peg.1108, 491074.3.peg.1109, 491074.3.peg.1110, 491074.3.peg.1668, 491074.3.peg.1669, 491074.3.peg.2052, 491074.3.peg.2186, 491074.3.peg.2188, 491074.3.peg.2190, 491074.3.peg.1189, 491074.3.peg.1247, 491074.3.peg.1248, 491074.3.peg.1249, 491074.3.peg.1322, 491074.3.peg.1376, 491074.3.peg.2837, 491074.3.peg.2838, 491074.3.peg.2839, 491074.3.peg.2840, 491074.3.peg.2841, 491074.3.peg.2842, 491074.3.peg.2843, 491074.3.peg.2844, 491074.3.peg.2845, 491074.3.peg.2846, 491074.3.peg.2847, 491074.3.peg.2848, 491074.3.peg.2849, 491074.3.peg.2850, 491074.3.peg.2851, 491074.3.peg.2852, 491074.3.peg.2853, 491074.3.peg.2855, 491074.3.peg.2857, 491074.3.peg.2861, 491074.3.peg.2863, 491074.3.peg.2865, 491074.3.peg.1440, 491074.3.peg.1441, 491074.3.peg.1443, 491074.3.peg.1482, 491074.3.peg.2094, 491074.3.peg.2237, 491074.3.peg.1603, 491074.3.peg.1977, 491074.3.peg.2831, 491074.3.peg.2832, 491074.3.peg.1721, 491074.3.peg.1722, 491074.3.peg.2854, 491074.3.peg.2856, 491074.3.peg.2862, 491074.3.peg.1734, 491074.3.peg.1735, 491074.3.peg.2156, 491074.3.peg.2158, 491074.3.peg.494, 491074.3.peg.495, 491074.3.peg.1808, 491074.3.peg.1815, 491074.3.peg.1853, 491074.3.peg.1858, 491074.3.peg.2018, 491074.3.peg.2020, 491074.3.peg.2304, 491074.3.peg.2113, 491074.3.peg.2197, 491074.3.peg.548, 491074.3.peg.310, 491074.3.peg.350, 491074.3.peg.76, 491074.3.peg.925, 491074.3.peg.954, 491074.3.peg.980, 491074.3.peg.988, 491074.3.peg.989, 491074.3.peg.995, 491074.3.peg.142, 491074.3.peg.1604, 491074.3.peg.1715, 491074.3.peg.1716, 491074.3.peg.175, 491074.3.peg.1832, 491074.3.peg.2198, 491074.3.peg.2864, 491074.3.peg.569, 491074.3.peg.570, 491074.3.peg.649, 491074.3.peg.726